AGORA2 Helicobacter pylori GAM260ASi: Vitamin B6 metabolism
Organism: Helicobacter pylori GAM260ASi
12 reactions and 13 genes.
Reactions are grouped by the subsystem they have in other AGORA2 strains.

1. Erythrose 4-phosphate dehydrogenase (E4PD), EC 1.2.1.72
   D-Erythrose 4-phosphate + H2O + NAD+ ⇌ 4-Phospho-D-erythronate + 2 H+ + NADH  (cytoplasm)
   Genes: 1159044.3.1050.peg or 1159044.3.477.peg

2. Erythronate 4-phosphate (4per) dehydrogenase (PERD), EC 1.1.1.290
   4-Phospho-D-erythronate + NAD+ ⇌ H+ + NADH + 2-Oxo-3-hydroxy-4-phosphobutanoate  (cytoplasm)
   Genes: 1159044.3.222_4.peg or 1159044.3.721_4.peg

3. O-Phospho-4-hydroxy-L-threonine:2-oxoglutarate aminotransferase (OHPBAT), EC 2.6.1.52
   L-glutamate + 2-Oxo-3-hydroxy-4-phosphobutanoate ⇌ 2-Oxoglutarate + O-Phospho-4-hydroxy-L-threonine  (cytoplasm)
   Genes: 1159044.3.603.peg

4. 4-Hydroxy-L-threonine synthase (4HTHRS), EC 4.2.3.1
   H2O + O-Phospho-4-hydroxy-L-threonine → 4-Hydroxy-L-threonine + phosphate  (cytoplasm)
   Genes: WP_001952744.1 or HMPREF1416_RS08915

5. NAD-dependent threonine 4-phosphate dehydrogenase (PHTHRDH), EC 1.1.1.262
   NAD+ + O-Phospho-4-hydroxy-L-threonine ⇌ 2-Amino-3-oxo-4-phosphonooxybutyrate + H+ + NADH  (cytoplasm)
   Genes: 1159044.3.993_6.peg

6. 4-hydroxythreonine-4-phosphate dehydrogenase (AMOPBHL), EC 1.1.1.262
   2-Amino-3-oxo-4-phosphonooxybutyrate + H+ → 3-Amino-2-oxopropyl phosphate + CO2  (cytoplasm)
   Genes: WP_001951916.1 or HMPREF1416_RS03460

7. pyridoxine 5-phosphate synthase (PDX5PSYN), EC 2.6.99.2
   3-Amino-2-oxopropyl phosphate + 1-deoxy-D-xylulose 5-phosphate → 2 H2O + H+ + Pyridoxine 5-phosphate + phosphate  (cytoplasm)
   Genes: 1159044.3.994.peg

8. 4-(phosphonooxy)threonine:NAD oxidoreductase (POTOR)
   NAD+ + O-Phospho-4-hydroxy-L-threonine ⇌ 3-Amino-2-oxopropyl phosphate + CO2 + NADH  (cytoplasm)
   Genes: HMPREF1416_RS03460 or WP_001951916.1

9. Pyridoxine biosynthesis glutamine amidotransferase (PLPS), EC 2.4.2.-
   Glyceraldehyde 3-phosphate + L-glutamine + D-ribulose 5-phosphate(2-) → L-glutamate + 3 H2O + H+ + phosphate + Pyridoxal 5-phosphate  (cytoplasm)

10. Pyridoxamine Kinase (PYDAMK), EC 2.7.1.35
   ATP + Pyridoxamine → ADP + H+ + Pyridoxamine 5-phosphate  (cytoplasm)
   Genes: WP_025448807.1 or HMPREF1416_RS05655

11. Pyridoxal Kinase (PYDXK), EC 2.7.1.35
   ATP + Pyridoxal → ADP + H+ + Pyridoxal 5-phosphate  (cytoplasm)
   Genes: HMPREF1416_RS05655 or WP_025448807.1

12. Pyridoxine Kinase (PYDXNK), EC 2.7.1.35
   ATP + Pyridoxine → ADP + H+ + Pyridoxine 5-phosphate  (cytoplasm)
   Genes: WP_025448807.1 or HMPREF1416_RS05655

Genes: WP_001952744.1, HMPREF1416_RS08915, WP_001951916.1, HMPREF1416_RS03460, 1159044.3.1050.peg, 1159044.3.477.peg, 1159044.3.603.peg, 1159044.3.994.peg, 1159044.3.222_4.peg, 1159044.3.721_4.peg, 1159044.3.993_6.peg, WP_025448807.1, HMPREF1416_RS05655